Pathway: Metabolic pathways - Fibrella aestuarina (part 5 of 7)
KEGG pathway fae01100
Organism: Fibrella aestuarina (Prokaryotes > Bacteria > Bacteroidota > Fibrella)
Projected from a reference pathway through KEGG orthologs, so not all of it need apply to this organism.

Further reactions
- L-Gulonate <=> L-Gulono-1,4-lactone. L-Gulono-1,4-lactone + H2O <=> L-Gulonate (R02933, EC 3.1.1.17). Catalysed by gluconolactonase: FAES_0278, FAES_3063.
- 5,10-Methylenetetrahydrofolate <=> 5-Methyltetrahydrofolate. 5-Methyltetrahydrofolate + NAD+ <=> 5,10-Methylenetetrahydrofolate + NADH + H+ (R07168, EC 1.5.1.54). Catalysed by methylenetetrahydrofolate reductase (NADH): FAES_3703.
- 2-Oxo-3-hydroxy-4-phosphobutanoate <=> O-Phospho-4-hydroxy-L-threonine. O-Phospho-4-hydroxy-L-threonine + 2-Oxoglutarate <=> 2-Oxo-3-hydroxy-4-phosphobutanoate + L-Glutamate (R05085, EC 2.6.1.52). Catalysed by phosphoserine aminotransferase: FAES_3688, FAES_4159.
- 3-Amino-2-oxopropyl phosphate <=> Pyridoxine phosphate. 3-Amino-2-oxopropyl phosphate + 1-Deoxy-D-xylulose 5-phosphate <=> Pyridoxine phosphate + Orthophosphate + 2 H2O (R05838, EC 2.6.99.2). Catalysed by pyridoxine 5-phosphate synthase: FAES_1172.
- Pyridoxine phosphate <=> Pyridoxal phosphate. Pyridoxine phosphate + Oxygen <=> Hydrogen peroxide + Pyridoxal phosphate (R00278, EC 1.4.3.5). Catalysed by pyridoxamine 5'-phosphate oxidase: FAES_2844.
- D-Galactonate <=> 2-Dehydro-3-deoxy-D-galactonate. D-Galactonate <=> 2-Dehydro-3-deoxy-D-galactonate + H2O (R03033, EC 4.2.1.6). Catalysed by galactonate dehydratase: FAES_4319.
- D-Glyceraldehyde 3-phosphate <=> 3-Phospho-D-glycerate. D-Glyceraldehyde 3-phosphate + NADP+ + H2O <=> 3-Phospho-D-glycerate + NADPH + H+ (R01058, EC 1.2.1.9). Catalysed by glyceraldehyde-3-phosphate dehydrogenase (NADP+): FAES_3061.
- Thiamin monophosphate <=> Thiamine. Thiamin monophosphate + H2O <=> Thiamine + Orthophosphate (R02135, EC 3.1.3.1, 3.1.3.100). Catalysed by alkaline phosphatase: FAES_3713; ribosome biogenesis GTPase / thiamine phosphate phosphatase: FAES_4189.
- Thiamine <=> Thiamin diphosphate. ATP + Thiamine <=> AMP + Thiamin diphosphate (R00619, EC 2.7.6.2). Catalysed by thiamine pyrophosphokinase: FAES_3827.
- UDP-N-acetyl-alpha-D-glucosamine <=> UDP-2-acetamido-2,6-dideoxy-beta-L-arabino-hexos-4-ulose. UDP-N-acetyl-alpha-D-glucosamine <=> UDP-2-acetamido-2,6-dideoxy-beta-L-arabino-hexos-4-ulose + H2O (R09697, EC 4.2.1.115). Catalysed by UDP-N-acetylglucosamine 4,6-dehydratase: FAES_1126.
- 2-trans,6-trans-Farnesal <=> Farnesoic acid. 2-trans,6-trans-Farnesal + NAD+ + H2O <=> Farnesoic acid + NADH + H+ (R08146, EC 1.2.1.3). Catalysed by aldehyde dehydrogenase (NAD+): alkH.
- L-Threonine <=> 2-Oxobutanoate. L-Threonine <=> 2-Oxobutanoate + Ammonia (R00996, EC 4.3.1.19). Catalysed by threonine dehydratase: FAES_4922.
- S-Adenosyl-L-homocysteine <=> S-Ribosyl-L-homocysteine. S-Adenosyl-L-homocysteine + H2O <=> S-Ribosyl-L-homocysteine + Adenine (R00194, EC 3.2.2.9). Catalysed by adenosylhomocysteine nucleosidase: mtnN, mtn.
- L-Cystathionine <=> L-Cysteine. L-Cystathionine + H2O <=> L-Cysteine + Ammonia + 2-Oxobutanoate (R01001, EC 4.4.1.1). Catalysed by cystathionine gamma-lyase: FAES_2845.
- 7,8-Dihydroneopterin 3'-triphosphate <=> 6-Pyruvoyltetrahydropterin. 7,8-Dihydroneopterin 3'-triphosphate <=> 6-Pyruvoyltetrahydropterin + Triphosphate (R04286, EC 4.2.3.12). Catalysed by 6-pyruvoyltetrahydropterin/6-carboxytetrahydropterin synthase: FAES_2768, FAES_2919.
- L-Serine <=> O-Acetyl-L-serine. L-Serine + Acetyl-CoA <=> O-Acetyl-L-serine + CoA (R00586, EC 2.3.1.30). Catalysed by serine O-acetyltransferase: FAES_4781.
- Ammonia <=> L-Glutamine. ATP + L-Glutamate + Ammonia <=> ADP + Orthophosphate + L-Glutamine (R00253, EC 6.3.1.2). Catalysed by glutamine synthetase: FAES_2880, FAES_3764, FAES_3768.
- Pseudaminic acid <=> CMP-pseudaminic acid. Pseudaminic acid + CTP <=> CMP-pseudaminic acid + Diphosphate (R09843, EC 2.7.7.81). Catalysed by pseudaminic acid cytidylyltransferase: Psb3 (FAES_1129).
- Dihydroceramide <=> N-Acylsphingosine. Dihydroceramide + 2 Ferrocytochrome b5 + Oxygen + 2 H+ <=> N-Acylsphingosine + 2 Ferricytochrome b5 + 2 H2O (R06519, EC 1.14.19.17). Catalysed by sphingolipid 4-desaturase/C4-monooxygenase: FAES_4403.
- L-Ribulose 5-phosphate <=> D-Xylulose 5-phosphate (R05850, EC 5.1.3.4). Catalysed by L-ribulose-5-phosphate 4-epimerase: araD (FAES_2720).
- 4'-Dephosphorylated 1-PEtN-KDO-lipid A <=> H. pylori KDO-lipid A. 4'-Dephosphorylated 1-PEtN-KDO-lipid A + H2O <=> H. pylori KDO-lipid A + (R)-3-(Tetradecanoyloxy)hexadecanoic acid (R12204, EC 3.1.1.-). Catalysed by lipid A 3-O-deacylase: FAES_3145.
- UDP-glucose <=> Amylose. UDP-glucose + Amylose <=> UDP + Amylose (R00292, EC 2.4.1.11). Catalysed by glycogen synthase: FAES_1227.
- L-Serine <=> Pyruvate. L-Serine <=> Pyruvate + Ammonia (R00220, EC 4.3.1.17, 4.3.1.19). Catalysed by L-serine dehydratase: FAES_3578; threonine dehydratase: FAES_4922.
- 3-Aminopropanal <=> beta-Alanine. 3-Aminopropanal + NAD+ + H2O <=> beta-Alanine + NADH + H+ (R00904, EC 1.2.1.3). Catalysed by aldehyde dehydrogenase (NAD+): alkH.
- 8-Amino-7-(carboxyamino)nonanoate <=> Dethiobiotin. 8-Amino-7-(carboxyamino)nonanoate + ATP <=> Dethiobiotin + ADP + Orthophosphate (R12934, EC 6.3.3.3). Catalysed by dethiobiotin synthetase: FAES_0861.
- L-Glutamate + L-Cysteine <=> gamma-L-Glutamyl-L-cysteine. ATP + L-Glutamate + L-Cysteine <=> ADP + Orthophosphate + gamma-L-Glutamyl-L-cysteine (R00894, EC 6.3.2.2). Catalysed by glutamate---cysteine ligase / carboxylate-amine ligase: FAES_3836.
- L-Histidine <=> Hercynine. L-Histidine + 3 S-Adenosyl-L-methionine + H+ <=> Hercynine + 3 S-Adenosyl-L-homocysteine (R01169, EC 2.1.1.44). Catalysed by L-histidine Nalpha-methyltransferase: FAES_2770.
- Decaprenol phosphate + UDP-N-acetyl-D-glucosamine <=> GlcNAc-pyrophosphoryldecaprenol. UDP-N-acetyl-D-glucosamine + Decaprenol phosphate <=> UMP + GlcNAc-pyrophosphoryldecaprenol (R12075, EC 2.7.8.35). Catalysed by UDP-GlcNAc:undecaprenyl-phosphate/decaprenyl-phosphate GlcNAc-1-phosphate transferase: rfe (FAES_4762), FAES_4849.
- 1D-myo-Inositol 3-phosphate <=> myo-Inositol. 1D-myo-Inositol 3-phosphate + H2O <=> myo-Inositol + Orthophosphate (R01187, EC 3.1.3.25). Catalysed by myo-inositol-1(or 4)-monophosphatase: FAES_1461.
- (S)-Malate <=> Pyruvate + CO2. (S)-Malate + NADP+ <=> Pyruvate + CO2 + NADPH + H+ (R00216, EC 1.1.1.40). Catalysed by malate dehydrogenase (oxaloacetate-decarboxylating)(NADP+): FAES_2931.
- 1-Acyl-sn-glycerol 3-phosphate <=> Phosphatidate. Phosphatidate + CoA <=> 1-Acyl-sn-glycerol 3-phosphate + Acyl-CoA (R02241, EC 2.3.1.51). Catalysed by 1-acyl-sn-glycerol-3-phosphate acyltransferase: plsC1 (FAES_0240), plsC3 (FAES_2146).
- 1,6-Anhydro-N-acetyl-beta-muramate <=> N-Acetylmuramic acid 6-phosphate. ATP + 1,6-Anhydro-N-acetyl-beta-muramate + H2O <=> ADP + N-Acetylmuramic acid 6-phosphate (R12755, EC 2.7.1.170). Catalysed by anhydro-N-acetylmuramic acid kinase: FAES_3593.
- Prephenate <=> 3-(4-Hydroxyphenyl)pyruvate. Prephenate + NAD+ <=> 3-(4-Hydroxyphenyl)pyruvate + CO2 + NADH + H+ (R01728, EC 1.3.1.12). Catalysed by prephenate dehydrogenase: FAES_4478.
- L-Arogenate <=> L-Phenylalanine. L-Arogenate <=> L-Phenylalanine + H2O + CO2 (R00691, EC 4.2.1.51). Catalysed by chorismate mutase / prephenate dehydratase: FAES_4828.
- L-Glutamate 5-semialdehyde <=> L-Glutamate. L-Glutamate 5-semialdehyde + NADP+ + H2O <=> L-Glutamate + NADPH + H+ (R13148, EC 1.2.1.88). Catalysed by 1-pyrroline-5-carboxylate dehydrogenase: FAES_0472.
- myo-Inositol <=> D-Glucuronate. myo-Inositol + Oxygen <=> D-Glucuronate + H2O (R01184, EC 1.13.99.1). Catalysed by inositol oxygenase: FAES_2232.
- UDP-N-acetyl-alpha-D-glucosamine <=> UDP-N-acetyl-D-mannosamine (R00420, EC 5.1.3.14). Catalysed by UDP-N-acetylglucosamine 2-epimerase (non-hydrolysing): FAES_1593.
- Hexadecanoic acid <=> Palmitoyl-CoA. ATP + Hexadecanoic acid + CoA <=> AMP + Palmitoyl-CoA + Diphosphate (R01280, EC 6.2.1.3). Catalysed by long-chain-fatty-acid---CoA ligase: FAES_4438, FAES_5067.
- Ubiquinone + NADH + H+ => Ubiquinol + NAD+. Ubiquinone + NADH + H+ + 4 H+ <=> Ubiquinol + NAD+ + 4 H+ (R11945, EC 7.1.1.2). Catalysed by NADH-quinone oxidoreductase subunit A: FAES_0777, FAES_1166; NADH-quinone oxidoreductase subunit D: FAES_0774, FAES_0865; NADH-quinone oxidoreductase subunit E: FAES_0773; NADH-quinone oxidoreductase subunit F: FAES_0772; NADH-quinone oxidoreductase subunit G: FAES_0767; NADH-quinone oxidoreductase subunit H: FAES_0766, FAES_4633; NADH-quinone oxidoreductase subunit I: FAES_0765; NADH-quinone oxidoreductase subunit J: FAES_0764; NADH-quinone oxidoreductase subunit K: FAES_0935; NADH-quinone oxidoreductase subunit L: FAES_0934, ndhF (FAES_1192); NADH-quinone oxidoreductase subunit M: FAES_0933, FAES_1193; NADH-quinone oxidoreductase subunit N: FAES_0932; NAD(P)H-quinone oxidoreductase subunit 4L: FAES_1190.
- D-Ribose 5-phosphate <=> 5-Phospho-alpha-D-ribose 1-diphosphate. ATP + D-Ribose 5-phosphate <=> AMP + 5-Phospho-alpha-D-ribose 1-diphosphate (R01049, EC 2.7.6.1). Catalysed by ribose-phosphate pyrophosphokinase: FAES_2832, prsA (FAES_5436).
- Thiosulfate <=> Sulfate. Thiosulfate + 5 H2O + 8 Ferricytochrome c <=> 2 Sulfate + 8 Ferrocytochrome c + 10 H+ (R10151). Catalysed by sulfane dehydrogenase subunit SoxC: FAES_1990; S-disulfanyl-L-cysteine oxidoreductase SoxD: FAES_1991.
- Plastoquinol + Oxidized plastocyanin => Plastoquinone + Reduced plastocyanin. Plastoquinol + 2 Oxidized plastocyanin + 2 H+ <=> Plastoquinone + 2 Reduced plastocyanin + 4 H+ (R03817, EC 7.1.1.6). Catalysed by cytochrome b6-f complex iron-sulfur subunit: FAES_0660, FAES_1260.
- 2-Oxoadipate <=> Glutaryl-CoA. 2-Oxoadipate + CoA + NAD+ <=> Glutaryl-CoA + CO2 + NADH + H+ (R01933, EC 1.2.1.-). Catalysed by dihydrolipoyl dehydrogenase: FAES_1037, FAES_1864; 2-oxoglutarate dehydrogenase E2 component (dihydrolipoamide succinyltransferase): FAES_1865, FAES_2024.
- Malonyl-[acyl-carrier protein] + Hexadecanoyl-[acp] <=> 3-Oxostearoyl-[acp]. Hexadecanoyl-[acp] + Malonyl-[acyl-carrier protein] <=> 3-Oxostearoyl-[acp] + Acyl-carrier protein + CO2 (R07762, EC 2.3.1.179). Catalysed by 3-oxoacyl-[acyl-carrier-protein] synthase II: fabF.
- 3-Oxostearoyl-[acp] <=> (3R)-3-Hydroxyoctadecanoyl-[acyl-carrier protein]. 3-Oxostearoyl-[acp] + NADPH + H+ <=> (3R)-3-Hydroxyoctadecanoyl-[acyl-carrier protein] + NADP+ (R07763, EC 1.1.1.100). Catalysed by 3-oxoacyl-[acyl-carrier protein] reductase: FAES_0582, FAES_1907.
- (2E)-Octadecenoyl-[acp] <=> Octadecanoyl-[acyl-carrier protein]. (2E)-Octadecenoyl-[acp] + NADH + H+ <=> Octadecanoyl-[acyl-carrier protein] + NAD+ (R07765, EC 1.3.1.9). Catalysed by enoyl-[acyl-carrier protein] reductase I: FAES_1638.
- Links beta-Carotene and Zeaxanthin. beta-Carotene + 4 Reduced ferredoxin + 2 H+ + 2 Oxygen <=> Zeaxanthin + 4 Oxidized ferredoxin + 2 H2O (R09747, EC 1.14.15.24). Catalysed by beta-carotene 3-hydroxylase: FAES_0647.
- Zeaxanthin <=> Adonixanthin. Zeaxanthin + 2 Reduced acceptor + 2 Oxygen <=> Adonixanthin + 2 Acceptor + 3 H2O (R07571, EC 1.14.99.64). Catalysed by beta-carotene/zeaxanthin 4-ketolase: crtO.
- Adonixanthin <=> Astaxanthin. Adonixanthin + 2 Reduced acceptor + 2 Oxygen <=> Astaxanthin + 2 Acceptor + 3 H2O (R07573, EC 1.14.99.64). Catalysed by beta-carotene/zeaxanthin 4-ketolase: crtO.
- CoA <=> Acyl-carrier protein. CoA + Apo-[acyl-carrier protein] <=> Adenosine 3',5'-bisphosphate + Acyl-carrier protein (R01625, EC 2.7.8.-). Catalysed by 4'-phosphopantetheinyl transferase: FAES_0441.
- Acyl-carrier protein <=> Pantetheine 4'-phosphate. Acyl-carrier protein + H2O <=> Pantetheine 4'-phosphate + Apo-[acyl-carrier protein] (R01623, EC 3.1.4.14). Catalysed by acyl carrier protein phosphodiesterase: FAES_1972.
- Hexadecanoyl-[acp] <=> Hexadecenoyl-[acyl-carrier protein]. Hexadecanoyl-[acp] + 2 Reduced ferredoxin + Oxygen + 2 H+ <=> Hexadecenoyl-[acyl-carrier protein] + 2 Oxidized ferredoxin + 2 H2O (R08161, EC 1.14.19.2). Catalysed by acyl-[acyl-carrier protein] desaturase: FAES_2147.
- Acetoacetyl-CoA <=> Acetoacetate. ATP + Acetoacetate + CoA <=> AMP + Diphosphate + Acetoacetyl-CoA (R01357, EC 6.2.1.16). Catalysed by acetoacetyl-CoA synthetase: FAES_2487.
- (S)-3-Hydroxybutanoyl-CoA <=> (R)-3-Hydroxybutanoyl-CoA (R03276, EC 5.1.2.3). Catalysed by 3-hydroxyacyl-CoA dehydrogenase / enoyl-CoA hydratase / 3-hydroxybutyryl-CoA epimerase: FAES_1608.
- Episterol <=> 5,7,24(28)-Ergostatrienol. Episterol + 2 Ferrocytochrome b5 + Oxygen + 2 H+ <=> 5,7,24(28)-Ergostatrienol + 2 Ferricytochrome b5 + 2 H2O (R07505). Catalysed by Delta7-sterol 5-desaturase: FAES_3530.
- Propanoyl-CoA <=> 2-Methylacetoacetyl-CoA. Propanoyl-CoA + Acetyl-CoA <=> CoA + 2-Methylacetoacetyl-CoA (R00927, EC 2.3.1.16). Catalysed by acetyl-CoA acyltransferase: FAES_0227.
- 2,5-Dichloro-4-oxohex-2-enedioate <=> 2,5-Dichloro-carboxymethylenebut-2-en-4-olide. 2,5-Dichloro-carboxymethylenebut-2-en-4-olide + H2O <=> 2,5-Dichloro-4-oxohex-2-enedioate (R06835, EC 3.1.1.45). Catalysed by carboxymethylenebutenolidase: dlhH (FAES_4371), FAES_5347.
- L-Glutamate <=> L-Glutamine. L-Glutamine + H2O <=> L-Glutamate + Ammonia (R00256, EC 3.5.1.2, 6.3.5.5). Catalysed by carbamoyl-phosphate synthase large subunit: FAES_0628; carbamoyl-phosphate synthase small subunit: FAES_5310; phosphoribosylformylglycinamidine synthase subunit PurQ / glutaminase: FAES_0352.
- 2-Oxoglutaramate <=> 2-Oxoglutarate. 2-Oxoglutaramate + H2O <=> 2-Oxoglutarate + Ammonia (R00269, EC 3.5.1.3). Catalysed by omega-amidase: FAES_5151.
- L-Glutamate <=> D-Glutamate (R00260, EC 5.1.1.3). Catalysed by glutamate racemase: FAES_2751.
- 2-Oxoglutarate <=> L-Glutamate. 2 L-Glutamate + NADP+ <=> L-Glutamine + 2-Oxoglutarate + NADPH + H+ (R00114, EC 1.4.1.13). Catalysed by glutamate synthase (NADPH) large chain: FAES_3350; glutamate synthase (NADPH) small chain: FAES_3351.
- L-Glutamate <=> (S)-1-Pyrroline-5-carboxylate. (S)-1-Pyrroline-5-carboxylate + NAD+ + 2 H2O <=> L-Glutamate + NADH + H+ (R00707, EC 1.2.1.88). Catalysed by 1-pyrroline-5-carboxylate dehydrogenase: FAES_0472.
- 2-Oxoglutarate <=> L-Glutamate. L-Glutamate + NAD+ + H2O <=> 2-Oxoglutarate + Ammonia + NADH + H+ (R00243, EC 1.4.1.3). Catalysed by glutamate dehydrogenase (NAD(P)+): FAES_1526.
- 2-Hydroxy-3-oxopropanoate <=> 2-Dehydro-3-deoxy-D-glucarate. 2-Hydroxy-3-oxopropanoate + Pyruvate <=> 2-Dehydro-3-deoxy-D-glucarate (R03277, EC 4.1.2.20). Catalysed by 2-dehydro-3-deoxyglucarate aldolase: hpcH (FAES_0349).
- (4R)-4-Hydroxy-2-oxoglutarate <=> L-erythro-4-Hydroxyglutamate. L-erythro-4-Hydroxyglutamate + 2-Oxoglutarate <=> (4R)-4-Hydroxy-2-oxoglutarate + L-Glutamate (R05052, EC 2.6.1.1). Catalysed by aspartate aminotransferase: FAES_0724.
- L-erythro-4-Hydroxyglutamate <=> L-1-Pyrroline-3-hydroxy-5-carboxylate. L-1-Pyrroline-3-hydroxy-5-carboxylate + NAD+ + 2 H2O <=> L-erythro-4-Hydroxyglutamate + NADH + H+ (R04444, EC 1.2.1.88). Catalysed by 1-pyrroline-5-carboxylate dehydrogenase: FAES_0472.
- L-erythro-4-Hydroxyglutamate <=> L-1-Pyrroline-3-hydroxy-5-carboxylate. L-1-Pyrroline-3-hydroxy-5-carboxylate + NADP+ + 2 H2O <=> L-erythro-4-Hydroxyglutamate + NADPH + H+ (R04445, EC 1.2.1.88). Catalysed by 1-pyrroline-5-carboxylate dehydrogenase: FAES_0472.
- L-erythro-4-Hydroxyglutamate <=> L-4-Hydroxyglutamate semialdehyde. L-erythro-4-Hydroxyglutamate + NADH + H+ <=> L-4-Hydroxyglutamate semialdehyde + NAD+ + H2O (R05051, EC 1.2.1.88). Catalysed by 1-pyrroline-5-carboxylate dehydrogenase: FAES_0472.
- Hydroxypyruvate <=> 2-Hydroxy-3-oxopropanoate (R01394, EC 5.3.1.22). Catalysed by hydroxypyruvate isomerase: FAES_2551, FAES_4288.
- Glycine <=> L-2-Amino-3-oxobutanoic acid. Acetyl-CoA + Glycine <=> CoA + L-2-Amino-3-oxobutanoic acid (R00371, EC 2.3.1.29). Catalysed by glycine C-acetyltransferase: kbl (FAES_4468), FAES_4997.
- Glycine <=> L-Threonine. L-Threonine <=> Glycine + Acetaldehyde (R00751, EC 4.1.2.48). Catalysed by threonine aldolase: FAES_3786.
- alpha-Aminopropiononitrile <=> Alanine. alpha-Aminopropiononitrile + 2 H2O <=> Alanine + Ammonia (R03542, EC 3.5.5.1). Catalysed by nitrilase: FAES_0998.
- gamma-Amino-gamma-cyanobutanoate <=> Glutamate. gamma-Amino-gamma-cyanobutanoate + 2 H2O <=> Glutamate + Ammonia (R01887, EC 3.5.5.1). Catalysed by nitrilase: FAES_0998.
- Acetate <=> Acetyl adenylate. ATP + Acetate <=> Diphosphate + Acetyl adenylate (R00316, EC 6.2.1.1). Catalysed by acetyl-CoA synthetase: FAES_2797.
- Acetyl adenylate <=> Acetyl-CoA. Acetyl adenylate + CoA <=> AMP + Acetyl-CoA (R00236, EC 6.2.1.1). Catalysed by acetyl-CoA synthetase: FAES_2797.
- Acetaldehyde <=> Acetate. Acetaldehyde + NAD+ + H2O <=> Acetate + NADH + H+ (R00710, EC 1.2.1.3). Catalysed by aldehyde dehydrogenase (NAD+): alkH.
- Acetaldehyde <=> Acetate. Acetaldehyde + NADP+ + H2O <=> Acetate + NADPH + H+ (R00711, EC 1.2.1.-). Catalysed by aldehyde dehydrogenase: FAES_3117.
- alpha-D-Ribose 1,2-cyclic phosphate 5-phosphate <=> D-Ribose 1,5-bisphosphate. alpha-D-Ribose 1,2-cyclic phosphate 5-phosphate + H2O <=> D-Ribose 1,5-bisphosphate (R10205, EC 3.1.4.55). Catalysed by phosphoribosyl 1,2-cyclic phosphate phosphodiesterase: FAES_2212.
- Pyruvate <=> Acetyl-CoA. Pyruvate + CoA + NAD+ <=> Acetyl-CoA + CO2 + NADH + H+ (R00209, EC 1.2.1.104). Catalysed by pyruvate dehydrogenase E1 component subunit alpha: FAES_1145; pyruvate dehydrogenase E1 component subunit beta: FAES_4625; dihydrolipoyl dehydrogenase: FAES_1037, FAES_1864; pyruvate dehydrogenase E2 component (dihydrolipoyllysine-residue acetyltransferase): FAES_2088.
- Pyruvate <=> (R)-Lactate. (R)-Lactate + NAD+ <=> Pyruvate + NADH + H+ (R00704, EC 1.1.1.28). Catalysed by D-lactate dehydrogenase: FAES_2890.
- Pyruvate <=> L-Cysteine. L-Cysteine + H2O <=> Hydrogen sulfide + Pyruvate + Ammonia (R00782, EC 4.4.1.1). Catalysed by cystathionine gamma-lyase: FAES_2845.
- L-Cystine <=> Thiocysteine. L-Cystine + H2O <=> Pyruvate + Ammonia + Thiocysteine (R02408, EC 4.4.1.1). Catalysed by cystathionine gamma-lyase: FAES_2845.
- L-Cysteate <=> 3-Sulfopyruvate. L-Cysteate + 2-Oxoglutarate <=> 3-Sulfopyruvate + L-Glutamate (R02433, EC 2.6.1.1). Catalysed by aspartate aminotransferase: FAES_0724.
- D-Alanine <=> D-Alanyl-D-alanine. ATP + 2 D-Alanine <=> ADP + Orthophosphate + D-Alanyl-D-alanine (R01150, EC 6.3.2.4). Catalysed by D-alanine-D-alanine ligase: FAES_2573.
- 3-Sulfinylpyruvate <=> 3-Sulfino-L-alanine. 3-Sulfino-L-alanine + 2-Oxoglutarate <=> 3-Sulfinylpyruvate + L-Glutamate (R02619, EC 2.6.1.1). Catalysed by aspartate aminotransferase: FAES_0724.
- L-Cysteine + [Enzyme]-cysteine <=> [Enzyme]-S-sulfanylcysteine. [Enzyme]-cysteine + L-Cysteine <=> [Enzyme]-S-sulfanylcysteine + L-Alanine (R07460, EC 2.8.1.7). Catalysed by cysteine desulfurase: FAES_1507, FAES_3800.
- Mercaptopyruvate <=> L-Cysteine. L-Cysteine + 2-Oxoglutarate <=> Mercaptopyruvate + Glutamate (R00896, EC 2.6.1.1). Catalysed by aspartate aminotransferase: FAES_0724.
- Phosphoenolpyruvate <=> Pyruvate. Nucleoside triphosphate + Pyruvate <=> NDP + Phosphoenolpyruvate (R02320, EC 2.7.1.40). Catalysed by pyruvate kinase: FAES_0835.
- Oxaloacetate <=> L-Aspartate. L-Aspartate + H2O + Oxygen <=> Oxaloacetate + Ammonia + Hydrogen peroxide (R00357, EC 1.4.3.16). Catalysed by L-aspartate oxidase: FAES_5054.
- 2-Oxoglutarate <=> Succinyl-CoA. 2-Oxoglutarate + CoA + NAD+ <=> Succinyl-CoA + CO2 + NADH + H+ (R08549, EC 1.2.1.105). Catalysed by 2-oxoglutarate dehydrogenase E1 component: FAES_1866; dihydrolipoyl dehydrogenase: FAES_1037, FAES_1864; 2-oxoglutarate dehydrogenase E2 component (dihydrolipoamide succinyltransferase): FAES_1865, FAES_2024.
- D-Glutamate <=> D-Glutamine. D-Glutamine + H2O <=> D-Glutamate + Ammonia (R01579, EC 3.5.1.2). Catalysed by phosphoribosylformylglycinamidine synthase subunit PurQ / glutaminase: FAES_0352.
- Long-chain acyl-[acyl-carrier protein] <=> 5'-Methylthioadenosine. Acyl-[acyl-carrier protein] + S-Adenosyl-L-methionine <=> Acyl-carrier protein + 5'-Methylthioadenosine + N-Acyl-L-homoserine lactone (R08940, EC 2.3.1.184). Catalysed by acyl homoserine lactone synthase: FAES_2036.
- Succinate semialdehyde <=> 2,4-Dihydroxyhept-2-enedioate. Succinate semialdehyde + Pyruvate <=> 2,4-Dihydroxyhept-2-enedioate (R01647, EC 4.1.2.52). Catalysed by 4-hydroxy-2-oxoheptanedioate aldolase: FAES_4177.
- 2-Hydroxy-6-oxoocta-2,4,7-trienoate <=> 3-Vinylcatechol. 3-Vinylcatechol + Oxygen <=> 2-Hydroxy-6-oxoocta-2,4,7-trienoate (R05404, EC 1.13.11.2). Catalysed by catechol 2,3-dioxygenase: FAES_5291.
- 2-Methylpropanoyl-CoA <=> 2-Methylprop-2-enoyl-CoA. 2-Methylpropanoyl-CoA + Acceptor <=> 2-Methylprop-2-enoyl-CoA + Reduced acceptor (R02661, EC 1.3.8.7). Catalysed by acyl-CoA dehydrogenase: FAES_5449.
- 2-Methylprop-2-enoyl-CoA <=> (S)-3-Hydroxyisobutyryl-CoA. 2-Methylprop-2-enoyl-CoA + H2O <=> (S)-3-Hydroxyisobutyryl-CoA (R04224, EC 4.2.1.17). Catalysed by 3-hydroxyacyl-CoA dehydrogenase / enoyl-CoA hydratase / 3-hydroxybutyryl-CoA epimerase: FAES_1608.
- (S)-Methylmalonate semialdehyde <=> Methylmalonate. (S)-Methylmalonate semialdehyde + NAD+ + H2O <=> Methylmalonate + NADH + H+ (R03869, EC 1.2.1.3). Catalysed by aldehyde dehydrogenase (NAD+): alkH.
- (9Z,12Z,15Z)-Octadecatrienoic acid <=> Phosphatidylcholine. Phosphatidylcholine + H2O <=> 1-Acyl-sn-glycero-3-phosphocholine + (9Z,12Z,15Z)-Octadecatrienoic acid (R07859, EC 3.1.1.4). Catalysed by phospholipase A1/A2: pldA (FAES_2810).
- (9Z,12Z,15Z)-Octadecatrienoic acid <=> Phosphatidylcholine. Phosphatidylcholine + H2O <=> 2-Acyl-sn-glycero-3-phosphocholine + (9Z,12Z,15Z)-Octadecatrienoic acid (R07860, EC 3.1.1.32). Catalysed by phospholipase A1/A2: pldA.
- D-Phenylalanine <=> Phenylpyruvate. D-Phenylalanine + H2O + Quinone <=> Phenylpyruvate + Ammonia + Hydroquinone (R01374, EC 1.4.5.1). Catalysed by D-amino-acid dehydrogenase: FAES_4420.
- Phenylpyruvate <=> 2-Hydroxyphenylacetate. Phenylpyruvate + Oxygen <=> 2-Hydroxyphenylacetate + CO2 (R01372, EC 1.13.11.27). Catalysed by 4-hydroxyphenylpyruvate dioxygenase: FAES_1110.
- 2-Phenylacetamide <=> Phenylacetic acid. 2-Phenylacetamide + H2O <=> Phenylacetic acid + Ammonia (R02540, EC 3.5.1.4). Catalysed by amidase: FAES_4350.
- L-Phenylalanine <=> 2-Phenylacetamide. L-Phenylalanine + Oxygen <=> 2-Phenylacetamide + CO2 (R00698, EC 1.11.1.21). Catalysed by catalase-peroxidase: FAES_1676.
- L-Phenylalanine <=> L-Tyrosine. Tetrahydrobiopterin + L-Phenylalanine + Oxygen <=> Dihydrobiopterin + L-Tyrosine + H2O (R01795, EC 1.14.16.1). Catalysed by phenylalanine-4-hydroxylase: FAES_1109.
- Mandelonitrile <=> Prunasin. Prunasin + H2O <=> Mandelonitrile + D-Glucose (R02558, EC 3.2.1.21). Catalysed by beta-glucosidase: FAES_0108, FAES_0124; beta-glucosidase: FAES_2127.
- Prunasin <=> Amygdalin. Prunasin + D-Glucose <=> Amygdalin + H2O (R02985, EC 3.2.1.21). Catalysed by beta-glucosidase: FAES_0108, FAES_0124; beta-glucosidase: FAES_2127.
- Isoquercitrin <=> Rutin. Rutin + H2O <=> Isoquercitrin + beta-L-Rhamnose (R13063, EC 3.2.1.40). Catalysed by alpha-L-rhamnosidase: ramA (FAES_1723), FAES_2515, FAES_4682.
- Quercetin <=> Isoquercitrin. Isoquercitrin + H2O <=> Quercetin + beta-D-Glucose (R13065, EC 3.2.1.21). Catalysed by beta-glucosidase: FAES_0108, FAES_0124; beta-glucosidase: FAES_2127.
- 4-Coumaryl alcohol <=> p-Hydroxyphenyl lignin (R04007, EC 1.11.1.21). Catalysed by catalase-peroxidase: FAES_1676.
- Coniferyl alcohol <=> Guaiacyl lignin (R02596, EC 1.11.1.21). Catalysed by catalase-peroxidase: FAES_1676.
- Sinapyl alcohol <=> Syringyl lignin (R03919, EC 1.11.1.21). Catalysed by catalase-peroxidase: FAES_1676.
- Itaconate <=> Itaconyl-CoA. ATP + Itaconate + CoA <=> ADP + Orthophosphate + Itaconyl-CoA (R02404, EC 6.2.1.5). Catalysed by succinyl-CoA synthetase alpha subunit: FAES_1933; succinyl-CoA synthetase beta subunit: FAES_5019.
- D-Ribulose 5-phosphate <=> D-Ribulose. ATP + D-Ribulose <=> ADP + D-Ribulose 5-phosphate (R01526, EC 2.7.1.16). Catalysed by L-ribulokinase: araB (FAES_2719).
- GTP <=> Guanosine 3'-diphosphate 5'-triphosphate. ATP + GTP <=> AMP + Guanosine 3'-diphosphate 5'-triphosphate (R00429, EC 2.7.6.5). Catalysed by GTP diphosphokinase / guanosine-3',5'-bis(diphosphate) 3'-diphosphatase: FAES_4171.
- Guanosine 3'-diphosphate 5'-triphosphate <=> Guanosine 3',5'-bis(diphosphate). Guanosine 3'-diphosphate 5'-triphosphate + H2O <=> Guanosine 3',5'-bis(diphosphate) + Orthophosphate (R03409, EC 3.6.1.11, 3.6.1.40). Catalysed by exopolyphosphatase / guanosine-5'-triphosphate,3'-diphosphate pyrophosphatase: FAES_3070, FAES_5384.
- Guanosine 3',5'-bis(diphosphate) <=> GDP. Guanosine 3',5'-bis(diphosphate) + H2O <=> GDP + Diphosphate (R00336, EC 3.1.7.2). Catalysed by GTP diphosphokinase / guanosine-3',5'-bis(diphosphate) 3'-diphosphatase: FAES_4171.
- GDP <=> GTP. GTP + Pyruvate <=> GDP + Phosphoenolpyruvate (R00430, EC 2.7.1.40). Catalysed by pyruvate kinase: FAES_0835.
- GTP <=> 3',5'-Cyclic GMP. GTP <=> 3',5'-Cyclic GMP + Diphosphate (R00434, EC 4.6.1.1). Catalysed by adenylate cyclase: FAES_1872.
- Guanine <=> GMP. GMP + Diphosphate <=> Guanine + 5-Phospho-alpha-D-ribose 1-diphosphate (R01229, EC 2.4.2.8). Catalysed by hypoxanthine phosphoribosyltransferase: FAES_0675.
- Xanthine <=> Xanthosine 5'-phosphate. Xanthosine 5'-phosphate + Diphosphate <=> Xanthine + 5-Phospho-alpha-D-ribose 1-diphosphate (R02142, EC 2.4.2.8). Catalysed by hypoxanthine phosphoribosyltransferase: FAES_0675.
- Xanthosine 5'-phosphate <=> Xanthosine. Xanthosine 5'-phosphate + H2O <=> Xanthosine + Orthophosphate (R02719, EC 3.1.3.5). Catalysed by 5'-nucleotidase: FAES_0428, FAES_2038; 5'/3'-nucleotidase: FAES_1457.
- dGTP <=> dGMP. dGTP + H2O <=> dGMP + Diphosphate (R01855, EC 3.6.1.-). Catalysed by XTP/dITP diphosphohydrolase: FAES_1222.
- Deoxyguanosine <=> dGMP. dGMP + H2O <=> Deoxyguanosine + Orthophosphate (R01968, EC 3.1.3.5, 3.1.3.89). Catalysed by 5'-nucleotidase: FAES_0428, FAES_2038; 5'/3'-nucleotidase: FAES_1457; 5'-nucleotidase: yfdR (FAES_4045).
- Dihydrofolate <=> Folate. Dihydrofolate + NAD+ <=> Folate + NADH + H+ (R02235, EC 1.5.1.3). Catalysed by dihydrofolate reductase: FAES_0678.
- Folate <=> Tetrahydrofolate. Tetrahydrofolate + 2 NAD+ <=> Folate + 2 NADH + 2 H+ (R00937, EC 1.5.1.3). Catalysed by dihydrofolate reductase: FAES_0678.
- Tetrahydrofolate <=> 10-Formyltetrahydrofolate. 10-Formyltetrahydrofolate + H2O <=> Formate + Tetrahydrofolate (R00944, EC 3.5.1.10). Catalysed by formyltetrahydrofolate deformylase: FAES_1226.
- Folinic acid <=> 5,10-Methenyltetrahydrofolate. ATP + Folinic acid + H+ <=> ADP + Orthophosphate + 5,10-Methenyltetrahydrofolate (R02301, EC 6.3.3.2). Catalysed by 5-formyltetrahydrofolate cyclo-ligase: ygfA (FAES_0564).
- Tetrahydrofolate <=> 10-Formyltetrahydrofolate. L-Methionyl-tRNA + 10-Formyltetrahydrofolate <=> Tetrahydrofolate + N-Formylmethionyl-tRNA (R03940, EC 2.1.2.9). Catalysed by methionyl-tRNA formyltransferase: FAES_0680.
- Tetrahydrofolate <=> 5,10-Methenyltetrahydrofolate. 5'-Phosphoribosylglycinamide + 5,10-Methenyltetrahydrofolate + H2O <=> 5'-Phosphoribosyl-N-formylglycinamide + Tetrahydrofolate (R04326, EC 2.1.2.2). Catalysed by phosphoribosylglycinamide formyltransferase 1: purN.
- Folate <=> Tetrahydrofolate. Tetrahydrofolate + 2 NADP+ <=> Folate + 2 NADPH + 2 H+ (R00940, EC 1.5.1.3). Catalysed by dihydrofolate reductase: FAES_0678.
- Dihydrofolate <=> Folate. Dihydrofolate + NADP+ <=> Folate + NADPH + H+ (R02236, EC 1.5.1.3). Catalysed by dihydrofolate reductase: FAES_0678.
- L-Methionine <=> Methanethiol. O-Acetyl-L-homoserine + Methanethiol <=> L-Methionine + Acetate (R00651, EC 2.5.1.49). Catalysed by O-acetylhomoserine (thiol)-lyase: FAES_4164.
- AMP <=> Adenine. AMP + H2O <=> Adenine + D-Ribose 5-phosphate (R00182, EC 3.2.2.4). Catalysed by AMP nucleosidase: FAES_4508.
- Adenosine <=> Adenine. Adenosine + Orthophosphate <=> Adenine + alpha-D-Ribose 1-phosphate (R01561, EC 2.4.2.1). Catalysed by purine-nucleoside/S-methyl-5'-thioadenosine phosphorylase / adenosine deaminase: FAES_2757.
- ATP <=> 3',5'-Cyclic AMP. ATP <=> 3',5'-Cyclic AMP + Diphosphate (R00089, EC 4.6.1.1). Catalysed by adenylate cyclase: FAES_1872.
- 3',5'-Cyclic AMP <=> AMP. 3',5'-Cyclic AMP + H2O <=> AMP (R00191, EC 3.1.4.53). Catalysed by 3',5'-cyclic-AMP phosphodiesterase: icc (FAES_2199).
- dATP <=> dADP. dATP + Pyruvate <=> dADP + Phosphoenolpyruvate (R01138, EC 2.7.1.40). Catalysed by pyruvate kinase: FAES_0835.
- dADP <=> dAMP. ATP + dAMP <=> ADP + dADP (R01547, EC 2.7.4.3). Catalysed by adenylate kinase: FAES_0781.
- dAMP <=> Deoxyadenosine. dAMP + H2O <=> Deoxyadenosine + Orthophosphate (R02088, EC 3.1.3.5, 3.1.3.89). Catalysed by 5'-nucleotidase: FAES_0428, FAES_2038; 5'/3'-nucleotidase: FAES_1457; 5'-nucleotidase: yfdR.
- dAMP <=> Deoxyadenosine. ATP + Deoxyadenosine <=> ADP + dAMP (R02089, EC 2.7.1.76). Catalysed by deoxyadenosine/deoxycytidine kinase: FAES_3316.
- Sulfite <=> Sulfate. Sulfite + Oxygen + H2O <=> Sulfate + Hydrogen peroxide (R00533, EC 1.8.3.1). Catalysed by sulfite oxidase: FAES_2630.
- Dimethyl sulfone <=> Methanesulfonic acid. Dimethyl sulfone + 2 Reduced FMN + 2 Oxygen <=> Methanesulfonic acid + Formaldehyde + 2 FMN + 2 H2O (R10203, EC 1.14.14.35). Catalysed by dimethylsulfone monooxygenase: msuD (FAES_2004).
- L-Methionine <=> L-Methionine S-oxide. L-Methionine + Thioredoxin disulfide + H2O <=> L-Methionine S-oxide + Thioredoxin (R02025, EC 1.8.4.14). Catalysed by L-methionine (R)-S-oxide reductase: FAES_0222, FAES_2185.
- Cob(I)yrinate a,c diamide <=> Adenosyl cobyrinate a,c diamide. Cob(I)yrinate a,c diamide + ATP <=> Adenosyl cobyrinate a,c diamide + Triphosphate (R05220, EC 2.5.1.17). Catalysed by cob(I)alamin adenosyltransferase: FAES_5083.
- Hypoxanthine <=> Adenine. Adenine + H2O <=> Hypoxanthine + Ammonia (R01244, EC 3.5.4.2). Catalysed by adenine deaminase: FAES_4392.
- IMP <=> Hypoxanthine. IMP + Diphosphate <=> Hypoxanthine + 5-Phospho-alpha-D-ribose 1-diphosphate (R01132, EC 2.4.2.8). Catalysed by hypoxanthine phosphoribosyltransferase: FAES_0675.
- Dimethylallyl diphosphate <=> tRNA containing 6-isopentenyladenosine. Dimethylallyl diphosphate + tRNA adenine <=> Diphosphate + tRNA containing 6-isopentenyladenosine (R01122, EC 2.5.1.75). Catalysed by tRNA dimethylallyltransferase: miaA (FAES_0266), FAES_1387.
- 3-Methyl-2-oxobutanoic acid <=> L-Valine. L-Valine + Pyruvate <=> 3-Methyl-2-oxobutanoic acid + L-Alanine (R01215, EC 2.6.1.66). Catalysed by alanine-synthesizing transaminase: FAES_4365.
- alpha-D-Glucose <=> D-Fructose (R00878, EC 5.3.1.5). Catalysed by xylose isomerase: FAES_0682.
- D-Fructose <=> D-Fructose 6-phosphate. ATP + D-Fructose <=> ADP + D-Fructose 6-phosphate (R00760, EC 2.7.1.4). Catalysed by fructokinase: FAES_1141, FAES_1421, FAES_4778.
- D-Fructose 1-phosphate <=> Glycerone phosphate. D-Fructose 1-phosphate <=> Glycerone phosphate + D-Glyceraldehyde (R02568, EC 4.1.2.13). Catalysed by fructose-bisphosphate aldolase, class II: FAES_3830.
- alpha-D-Glucose <=> beta-D-Glucose (R01602, EC 5.1.3.3). Catalysed by aldose 1-epimerase: FAES_3777, mro.
- beta-D-Glucose <=> beta-D-Glucose 6-phosphate. ATP + beta-D-Glucose <=> ADP + beta-D-Glucose 6-phosphate (R01600, EC 2.7.1.2). Catalysed by glucokinase: nagC, FAES_2373, FAES_2732, FAES_3605, FAES_4937.
- CTP <=> CMP. CTP + H2O <=> CMP + Diphosphate (R00515, EC 3.6.1.-). Catalysed by nucleoside triphosphate pyrophosphatase: FAES_1530.
